One subsystem of B_producta (DriesClose/Validation-PaRMMoSaHN), a genome-scale metabolic model of an organism or community that the file does not name: 58 reactions and 12 genes.

1. 2,5-dioxopentanoate:NADP+ 5-oxidoreductase, EC 1.2.1.3, 1.1.1.70
   H2O + NADP + 2,5-Dioxopentanoate <-> 2 H+ + 2-Oxoglutarate + NADPH  (cytosol)
   Genes: OCPOBL_10960 or OCPOBL_13455

2. Ethanol:NAD+ oxidoreductase, EC 1.1.1.1
   NAD + Ethanol <-> H+ + NADH + Acetaldehyde  (cytosol)
   Genes: OCPOBL_15640

3. Acetaldehyde:NAD+ oxidoreductase, EC 1.2.1.3, 1.1.1.70
   H2O + NAD + Acetaldehyde -> 2 H+ + NADH + Acetate  (cytosol)
   Genes: OCPOBL_10960 or OCPOBL_13455

4. 3-aminopropanal:NAD+ oxidoreductase, EC 1.2.1.3, 1.1.1.70
   2 H+ + NADH + beta-Alanine <-> H2O + NAD + 3-Aminopropanal  (cytosol)
   Genes: OCPOBL_10960 or OCPOBL_13455

5. Glycerol:NAD+ oxidoreductase, EC 1.1.1.1
   NAD + Glycerol <-> H+ + NADH + D-Glyceraldehyde  (cytosol)
   Genes: OCPOBL_05505 or OCPOBL_15640 or OCPOBL_23490

6. D-Glyceraldehyde:NAD+ oxidoreductase, EC 1.2.1.3, 1.1.1.70
   H2O + NAD + D-Glyceraldehyde -> 2 H+ + NADH + Glycerate  (cytosol)
   Genes: OCPOBL_10960 or OCPOBL_13455

7. 4-Aminobutyraldehyde:NAD+ oxidoreductase, EC 1.2.1.3, 1.1.1.70
   H2O + NADP + 4-Aminobutanal -> 2 H+ + NADPH + GABA  (cytosol)
   Genes: OCPOBL_10960 or OCPOBL_13455

8. Retinol:NAD+ oxidoreductase, EC 1.1.1.1
   NAD + Retinol <-> H+ + NADH + Retinal  (cytosol)
   Genes: OCPOBL_15640

9. Tryptamine:oxygen oxidoreductase(deaminating)(flavin-containing), EC 1.4.3.4, 1.4.3.9
   H2O + O2 + Tryptamine -> H2O2 + NH3 + Indoleacetaldehyde  (cytosol)
   Genes: OCPOBL_01345 or OCPOBL_01800

10. Indole-3-acetaldehyde:NAD+ oxidoreductase, EC 1.2.1.3, 1.1.1.70
   H2O + NAD + Indoleacetaldehyde <-> 2 H+ + NADH + Indoleacetate  (cytosol)
   Genes: OCPOBL_10960 or OCPOBL_13455

11. Propane-1,3-diol:NAD+ 1-oxidoreductase, EC 1.1.1.1
   H+ + NADH + Propanal <-> NAD + Optal  (cytosol)
   Genes: OCPOBL_06500 or OCPOBL_08295 or OCPOBL_14770 or OCPOBL_15640 or OCPOBL_18875 or OCPOBL_27465

12. Tyramine:oxygen oxidoreductase(deaminating)(flavin-containing), EC 1.4.3.4, 1.4.3.9
   H2O + O2 + Tyramine -> H2O2 + NH3 + 4-Hydroxyphenylacetaldehyde  (cytosol)
   Genes: OCPOBL_01345 or OCPOBL_01800

13. 4-Hydroxyphenylethanol:NAD+ oxidoreductase, EC 1.1.1.1
   NAD + Tyrosol <-> H+ + NADH + 4-Hydroxyphenylacetaldehyde  (cytosol)
   Genes: OCPOBL_15640

14. Aminoacetone:oxygen oxidoreductase(deaminating)(flavin-containing), EC 1.4.3.4, 1.4.3.9
   H2O + O2 + Aminoacetone -> H2O2 + NH3 + 2-Oxopropanal  (cytosol)
   Genes: OCPOBL_01345 or OCPOBL_01800

15. 4-[(1R)-2-Amino-1-hydroxyethyl]-1,2-benzenediol:oxygen oxidoreductase(deaminating)(flavin-containing), EC 1.4.3.4, 1.4.3.9
   H2O + O2 + Arterenol -> H2O2 + NH3 + 3,4-Dihydroxymandelaldehyde  (cytosol)
   Genes: OCPOBL_01345 or OCPOBL_01800

16. 3,4-Dihydroxyphenylethyleneglycol:NAD+ oxidoreductase, EC 1.1.1.1
   NAD + 3,4-Dihydroxyphenylethyleneglycol <-> H+ + NADH + 3,4-Dihydroxymandelaldehyde  (cytosol)
   Genes: OCPOBL_15640

17. 3,4-Dihydroxymandelaldehyde:NAD+ oxidoreductase, EC 1.2.1.3, 1.1.1.70
   H2O + NAD + 3,4-Dihydroxymandelaldehyde <-> 2 H+ + NADH + Dihydroxymandelic acid  (cytosol)
   Genes: OCPOBL_10960 or OCPOBL_13455

18. 4-aminobutanal:NAD+ 1-oxidoreductase, EC 1.2.1.3, 1.1.1.70
   H2O + NAD + 4-Aminobutanal -> 2 H+ + NADH + GABA  (cytosol)
   Genes: OCPOBL_10960 or OCPOBL_13455

19. Phenylethylalcohol:NAD+ oxidoreductase, EC 1.1.1.1
   NAD + 2-phenylethanol <-> H+ + NADH + alpha-Tolualdehyde  (cytosol)
   Genes: OCPOBL_15640

20. Phenethylamine:oxygen oxidoreductase (deaminating), EC 1.4.3.4, 1.4.3.9
   H2O + O2 + Phenethylamine -> H2O2 + NH3 + alpha-Tolualdehyde  (cytosol)
   Genes: OCPOBL_01345 or OCPOBL_01800

21. 5-Hydroxytryptamine:oxygen oxidoreductase(deaminating)(flavin-containing), EC 1.4.3.4, 1.4.3.9
   H2O + O2 + Serotonin -> H2O2 + NH3 + 5-Hydroxyindoleacetaldehyde  (cytosol)
   Genes: OCPOBL_01345 or OCPOBL_01800

22. 5-Hydroxyindoleacetaldehyde:NAD+ oxidoreductase, EC 1.2.1.3, 1.1.1.70
   H2O + NAD + 5-Hydroxyindoleacetaldehyde <-> 2 H+ + NADH + 5-Hydroxyindoleacetate  (cytosol)
   Genes: OCPOBL_10960 or OCPOBL_13455

23. 4-[(1R)-1-Hydroxy-2-(methylamino)ethyl]-1,2-benzenediol:oxygen oxidoreductase(deaminating)(flavin-containing), EC 1.4.3.4, 1.4.3.9
   H2O + O2 + L-Adrenaline -> H2O2 + Methanamine + 3,4-Dihydroxymandelaldehyde  (cytosol)
   Genes: OCPOBL_01345 or OCPOBL_01800

24. 2-Propyn-1-al:NAD+ oxidoreductase, EC 1.2.1.3, 1.1.1.70
   H2O + NAD + 2-Propyn-1-al <-> 2 H+ + NADH + Propynoate  (cytosol)
   Genes: OCPOBL_10960 or OCPOBL_13455

25. D-Glucuronolactone:NAD+ oxidoreductase, EC 1.2.1.3, 1.1.1.70
   2 H2O + NAD + Glucurone -> 3 H+ + NADH + D-Glucarate  (cytosol)
   Genes: OCPOBL_10960 or OCPOBL_13455

26. 4-Trimethylammoniobutanal:NAD+ 1-oxidoreductase, EC 1.2.1.3, 1.1.1.70
   H2O + NAD + 4-Trimethylammoniobutanal <-> 2 H+ + NADH + gamma-butyrobetaine  (cytosol)
   Genes: OCPOBL_10960 or OCPOBL_13455

27. (S)-Methylmalonate semialdehyde:NAD+ oxidoreductase, EC 1.2.1.3, 1.1.1.70
   H2O + NAD + 3-Oxo-2-methylpropanoate <-> 2 H+ + NADH + Methylmalonate  (cytosol)
   Genes: OCPOBL_10960 or OCPOBL_13455

28. N-Acetylputrescine:oxygen oxidoreductase(deaminating)(flavin-containing), EC 1.4.3.4, 1.4.3.9
   H2O + O2 + N-Acetylputrescine -> H2O2 + NH3 + N4-Acetylaminobutanal  (cytosol)
   Genes: OCPOBL_01345 or OCPOBL_01800

29. N4-Acetylaminobutanal:NAD+ oxidoreductase, EC 1.2.1.3, 1.1.1.70
   H2O + NAD + N4-Acetylaminobutanal <-> 2 H+ + NADH + 4-Acetamidobutanoate  (cytosol)
   Genes: OCPOBL_10960 or OCPOBL_13455

30. Imidazole acetaldehyde:NAD+ oxidoreductase, EC 1.2.1.3, 1.1.1.70
   H2O + NAD + Imidazole acetaldehyde <-> 2 H+ + NADH + 4-Imidazoleacetate  (cytosol)
   Genes: OCPOBL_10960 or OCPOBL_13455

31. 4-(2-Aminoethyl)-1,2-benzenediol:oxygen oxidoreductase(deaminating)(flavin-containing), EC 1.4.3.4, 1.4.3.9
   H2O + O2 + Dopamine -> H2O2 + NH3 + Protocatechuatealdehyde  (cytosol)
   Genes: OCPOBL_01345 or OCPOBL_01800

32. 3,4-Dihydroxyphenylacetaldehyde:NAD+ oxidoreductase, EC 1.2.1.3, 1.1.1.70
   H2O + NAD + Protocatechuatealdehyde <-> 2 H+ + NADH + Homoprotocatechuate  (cytosol)
   Genes: OCPOBL_10960 or OCPOBL_13455

33. N-Methylhistamine:oxygen oxidoreductase (deaminating) (copper-containing), EC 1.4.3.4, 1.4.3.9
   H2O + O2 + 3-Methylhistamine -> H2O2 + NH3 + Methylimidazoleacetaldehyde  (cytosol)
   Genes: OCPOBL_01345 or OCPOBL_01800

34. rxn03282, EC 1.1.1.1
   NAD + 5beta-Cholestane-3alpha,7alpha,26-triol <-> H+ + NADH + 3alpha,7alpha-Dihydroxy-5beta-cholestan-26-al  (cytosol)
   Genes: OCPOBL_15640

35. 3alpha,7alpha-Dihydroxy-5beta-cholestan-26-al:NAD+ oxidoreductase, EC 1.2.1.3, 1.1.1.70
   H2O + NAD + 3alpha,7alpha-Dihydroxy-5beta-cholestan-26-al <-> 2 H+ + NADH + 3alpha,7alpha-Dihydroxy-5beta-cholestanate  (cytosol)
   Genes: OCPOBL_10960 or OCPOBL_13455

36. 3-Methoxytyramine:oxygen oxidoreductase (deaminating) (copper-containing), EC 1.4.3.4, 1.4.3.9
   H2O + O2 + 3-Methoxytyramine -> H2O2 + NH3 + 3-Methoxy-4-hydroxyphenylacetaldehyde  (cytosol)
   Genes: OCPOBL_01345 or OCPOBL_01800

37. L-Normetanephrine:oxygen oxidoreductase (deaminating) (copper-containing), EC 1.4.3.4, 1.4.3.9
   H2O + O2 + L-Normetanephrine -> H2O2 + NH3 + 3-Methoxy-4-hydroxyphenylglycolaldehyde  (cytosol)
   Genes: OCPOBL_01345 or OCPOBL_01800

38. 3-Methoxy-4-hydroxyphenylglycolaldehyde:NAD+ oxidoreductase, EC 1.2.1.3, 1.1.1.70
   H2O + NAD + 3-Methoxy-4-hydroxyphenylglycolaldehyde <-> 2 H+ + NADH + Vanillylmandelic acid  (cytosol)
   Genes: OCPOBL_10960 or OCPOBL_13455

39. L-Metanephrine:oxygen oxidoreductase (deaminating) (flavin-containing), EC 1.4.3.4, 1.4.3.9
   H2O + O2 + L-Metanephrine -> H2O2 + Methanamine + 3-Methoxy-4-hydroxyphenylglycolaldehyde  (cytosol)
   Genes: OCPOBL_01345 or OCPOBL_01800

40. 3-Hydroxykynurenamine:oxygen oxidoreductase(deaminating)(flavin-containing), EC 1.4.3.4, 1.4.3.9
   O2 + 3-Hydroxykynurenamine -> H2O2 + NH3 + Quinoline-4,8-diol  (cytosol)
   Genes: OCPOBL_01345 or OCPOBL_01800

41. 5-Hydroxykynurenamine:oxygen oxidoreductase(deaminating)(flavin-containing), EC 1.4.3.4, 1.4.3.9
   O2 + 5-Hydroxykynurenamine -> H2O2 + NH3 + Quinoline-4,6-diol  (cytosol)
   Genes: OCPOBL_01345 or OCPOBL_01800

42. Chloroacetaldehyde:NAD+ oxidoreductase, EC 1.2.1.3, 1.1.1.70
   H2O + NAD + 2-Chloroethanal <-> 2 H+ + NADH + Chloroacetic acid  (cytosol)
   Genes: OCPOBL_10960 or OCPOBL_13455

43. 3-Methylbutanol:NAD(P) oxidoreductase, EC 1.1.1.1
   NAD + Isoamyl alcohol <-> H+ + NADH + 3-Methylbutanal  (cytosol)
   Genes: OCPOBL_15640

44. Aldehyde:NAD+ oxidoreductase, EC 1.2.1.3, 1.1.1.70
   H2O + NAD + Perillaldehyde <-> 2 H+ + NADH + Perillic acid  (cytosol)
   Genes: OCPOBL_10960 or OCPOBL_13455

45. 1-hydroxymethylnaphthalene:NAD+ oxidoreductase, EC 1.1.1.1
   NAD + 1-Naphthalenemethanol <-> H+ + NADH + 1-Naphthaldehyde  (cytosol)
   Genes: OCPOBL_15640

46. (2-naphthyl)methanol:NAD+ oxidoreductase, EC 1.1.1.1
   NAD + (2-Naphthyl)methanol <-> H+ + NADH + 2-Naphthaldehyde  (cytosol)
   Genes: OCPOBL_15640

47. Trichloroethanol:NAD+ oxidoreductase, EC 1.1.1.1
   H+ + NADH + Chloral hydrate -> H2O + NAD + Trichloroethanol  (cytosol)
   Genes: OCPOBL_15640

48. 1-octanal dehydrogenase (NAD+), EC 1.2.1.3, 1.1.1.70
   H2O + NAD + octanal <-> 2 H+ + NADH + octanoate  (cytosol)
   Genes: OCPOBL_10960 or OCPOBL_13455

49. fatty aldehyde dehydrogenase, EC 1.2.1.3, 1.1.1.70
   H2O + NAD + 1-Octanal <-> 2 H+ + NADH + octanoate  (cytosol)
   Genes: OCPOBL_10960 or OCPOBL_13455

50. alcophosphamide:NAD+ oxidoreductase, EC 1.1.1.1
   H+ + NADH + Aldophosphamide <-> NAD + Alcophosphamide  (cytosol)
   Genes: OCPOBL_15640

51. 2-phenyl-1,3-propanediol monocarbamate:NAD+ oxidoreductase, EC 1.1.1.1
   NAD + 2-Phenyl-1,3-propanediol monocarbamate <-> H+ + NADH + 3-Carbamoyl-2-phenylpropionaldehyde  (cytosol)
   Genes: OCPOBL_15640

52. 4-hydroxy-5-phenyltetrahydro-1,3-oxazin-2-one:NAD+ oxidoreductase, EC 1.1.1.1
   NAD + 4-Hydroxy-5-phenyltetrahydro-1,3-oxazin-2-one <-> H+ + NADH + 5-Phenyl-1,3-oxazinane-2,4-dione  (cytosol)
   Genes: OCPOBL_15640

53. didemethylcitalopram:oxygen oxidoreductase(deaminating)(flavin-containing), EC 1.4.3.4, 1.4.3.9
   H2O + O2 + Didemethylcitalopram -> H2O2 + NH3 + Citalopram aldehyde  (cytosol)
   Genes: OCPOBL_01345 or OCPOBL_01800

54. Citalopram:oxygen oxidoreductase(deaminating)(flavin-containing), EC 1.4.3.4, 1.4.3.9
   H2O + O2 + Citalopram -> H2O2 + (CH3)2NH + Citalopram aldehyde  (cytosol)
   Genes: OCPOBL_01345 or OCPOBL_01800

55. Demethylcitalopram:oxygen oxidoreductase(deaminating)(flavin-containing), EC 1.4.3.4, 1.4.3.9
   H2O + O2 + Demethylcitalopram -> H2O2 + Methanamine + Citalopram aldehyde  (cytosol)
   Genes: OCPOBL_01345 or OCPOBL_01800

56. trans-3-Chloro-2-propene-1-ol:NAD+ oxidoreductase, EC 1.1.1.1
   NAD + trans-3-Chloro-2-propene-1-ol <-> H+ + NADH + 3-Chloroallyl aldehyde  (cytosol)
   Genes: OCPOBL_15640

57. cis-3-Chloro-2-propene-1-ol:NAD+ oxidoreductase, EC 1.1.1.1
   NAD + cis-3-Chloro-2-propene-1-ol <-> H+ + NADH + cis-3-Chloroallyl aldehyde  (cytosol)
   Genes: OCPOBL_15640

58. 3-Butyn-1-al:NAD+ oxidoreductase, EC 1.2.1.3, 1.1.1.70
   H2O + NAD + 3-Butyn-1-al <-> 2 H+ + NADH + 3-Butynoate  (cytosol)
   Genes: OCPOBL_10960 or OCPOBL_13455

Genes: OCPOBL_10960, OCPOBL_13455, OCPOBL_15640, OCPOBL_05505, OCPOBL_23490, OCPOBL_01345, OCPOBL_01800, OCPOBL_06500, OCPOBL_08295, OCPOBL_14770, OCPOBL_18875, OCPOBL_27465

Subsystem: noradrenaline and adrenaline degradation